C5-branched dibasic acid metabolism in Saccharomyces cerevisiae S288C
Subsystem of Model Exported from COBRA Toolbox (hongzhonglu/yeast_GEM_multi_omics_analysis), a genome-scale metabolic model of Saccharomyces cerevisiae S288C. It holds 3 reactions and 1 gene.

- cis-aconitate <-> trans-aconitate in the cytoplasm. spontaneous cis-aconitate(3-) to trans-aconitate, no gene assigned.
- cis-aconitate <-> trans-aconitate in the cytoplasm. spontaneous cis-aconitate(3-) to trans-aconitate, no gene assigned.
- S-adenosyl-L-methionine + trans-aconitate -> (2E)-3-(methoxycarbonyl)pent-2-enedioic acid + S-adenosyl-L-homocysteine in the cytoplasm. trans-aconitate 3-methyltransferase, encoded by TMT1 [YER175C].